One subsystem of Borrelia_burgdorferi_B31_SEED_model (dengxiao01/model_contorl), a genome-scale metabolic model of Borreliella burgdorferi B31: 7 reactions and 2 genes.
The model file names no subsystems; reactions are grouped by the subsystem or pathway that their identifiers have in BiGG, VMH, KEGG or MetaCyc, so a group may be only a fragment of its pathway.

- L-glutamate 5-semialdehyde + NAD(+) + H2O <-> NADH + 2 H(+) + L-glutamate in the cytoplasm. mnxr103352c3 (EC 1.2.1.24, 1.2.1.5, 1.2.1.88, 1.5.1.12), no gene assigned.
- glycine + L-glutamate <-> Gly glu L + H2O in the cytoplasm. mnxr137140c3, encoded by peg.489 or peg.992.
- L-alanine + L-glutamate <-> Ala L glu L + H2O in the cytoplasm. mnxr137143c3, encoded by peg.489 or peg.992.
- L-alanine + L-aspartate <-> L-alanyl-L-aspartate + H2O in the cytoplasm. mnxr123344c3 (EC 3.4.13.18), encoded by peg.489 or peg.992.
- L-alanine + L-methionine <-> Met L ala L + H2O in the cytoplasm. mnxr137141c3, encoded by peg.489 or peg.992.
- Gly pro L + H2O -> L-proline + glycine in the cytoplasm. mnxr137142c3, encoded by peg.489 or peg.992.
- L-asparagine + glycine <-> Gly asn L + H2O in the cytoplasm. mnxr137145c3, encoded by peg.489 or peg.992.

Genes: peg.489, peg.992

Subsystem: Amino Acid Metabolism